1965612.0 (lanl/friendlyNets): One carbon pool by folate
Organism: Collinsella sp. An268
10 reactions and 8 genes.
The model file names no subsystems; reactions are grouped by the subsystem or pathway that their identifiers have in BiGG, VMH, KEGG or MetaCyc, so a group may be only a fragment of its pathway.

- NADP + 5-Methyltetrahydrofolate ⇌ NADPH + 5-10-Methylenetetrahydrofolate + H+ in the cytosol. 5-methyltetrahydrofolate:NADP+ oxidoreductase (EC 1.5.1.20), encoded by WP_087204612.1.
- NADP + 5-10-Methylenetetrahydrofolate ⇌ 5-10-Methenyltetrahydrofolate + NADPH in the cytosol. 5,10-methylenetetrahydrofolate:NADP+ oxidoreductase (EC 1.5.1.5), encoded by WP_087203632.1.
- H2O + 5-10-Methenyltetrahydrofolate ⇌ H+ + 10-Formyltetrahydrofolate in the cytosol. 5,10-Methenyltetrahydrofolate 5-hydrolase(decyclizing) (EC 3.5.4.9), encoded by WP_087203632.1.
- NH3 + 5-10-Methenyltetrahydrofolate → 5-Formiminotetrahydrofolate + 2 H+ in the cytosol. 5-Formiminotetrahydrofolate ammonia-lyase (cyclizing) (EC 4.3.1.4), encoded by WP_087203631.1.
- N-Formyl-GAR + 2 H+ + Tetrahydrofolate ⇌ GAR + H2O + 5-10-Methenyltetrahydrofolate in the cytosol. rxn03005 (EC 2.1.2.2), encoded by WP_241145960.1.
- H2O + 5-10-Methenyltetrahydrofolate ⇌ H+ + 5-Formyltetrahydrofolate in the cytosol. S-Aminomethyldihydrolipoylprotein:(6S)-tetrahydrofolate aminomethyltransferase (ammonia-forming) (EC 2.1.2.10), encoded by WP_087205022.1.
- 5-Formyltetrahydrofolate + ATP → ADP + Phosphate + 5-10-Methenyltetrahydrofolate in the cytosol. 5-Formyltetrahydrofolate cyclo-ligase (ADP-forming) (EC 6.3.3.2), encoded by WP_087203634.1.
- ATP + Formate + Tetrahydrofolate → ADP + Phosphate + 10-Formyltetrahydrofolate in the cytosol. Formate:tetrahydrofolate ligase (ADP-forming) (EC 6.3.4.3), encoded by WP_087203630.1.
- NADP + Tetrahydrofolate ⇌ NADPH + H+ + Dihydrofolate in the cytosol. 5,6,7,8-Tetrahydrofolate:NADP+ oxidoreductase (EC 1.5.1.3), encoded by WP_087203885.1.
- Dihydrofolate + NADP ⇌ Folate + NADPH + H+ in the cytosol. Dihydrofolate:NADP+ oxidoreductase (EC 1.5.1.3), encoded by WP_087203885.1.